AGORA2 Escherichia coli O104 H4 str 11 02281: Purine synthesis
Organism: Escherichia coli O104 H4 str 11 02281
13 reactions and 13 genes.

reaction | equation | compartment | EC | gene rule | PMID
ADSL1r: adenylsuccinate lyase | N6-(1,2-Dicarboxyethyl)-AMP <=> AMP + Fumarate | cytosol | 4.3.2.2 | (WP_000423729.1 or BAE61_RS00865) or (WP_000423729.1 or BAE61_RS00865) | -
ADSL2r: adenylosuccinate lyase | (S)-2-[5-Amino-1-(5-phospho-D-ribosyl)imidazole-4-carboxamido]succinate <=> 5-Amino-1-(5-Phospho-D-ribosyl)imidazole-4-carboxamide + Fumarate | cytosol | 4.3.2.2 | (BAE61_RS00865 or WP_000423729.1) or (BAE61_RS00865 or WP_000423729.1) | -
AICART: Phosphoribosylaminoimidazolecarboxamide Formyltransferase | 10-Formyltetrahydrofolate + 5-Amino-1-(5-Phospho-D-ribosyl)imidazole-4-carboxamide <=> 5-Formamido-1-(5-phospho-D-ribosyl)imidazole-4-carboxamide + 5,6,7,8-Tetrahydrofolate | cytosol | 2.1.2.3 | 1240772.3.2809_12.peg | -
IMPC: IMP Cyclohydrolase | H2O + IMP <=> 5-Formamido-1-(5-phospho-D-ribosyl)imidazole-4-carboxamide | cytosol | 2.1.2.3, 3.5.4.10 | 1240772.3.2809_12.peg | -
GLUPRT: Glutamine Phosphoribosyldiphosphate Amidotransferase | L-glutamine + H2O + 5-Phospho-alpha-D-ribose 1-diphosphate => L-glutamate + Diphosphate + 5-Phospho-beta-D-ribosylamine | cytosol | 2.4.2.14 | 1240772.3.5438.peg | -
PRAGS: phosphoribosylglycinamide synthetase | ATP + Glycine + 5-Phospho-beta-D-ribosylamine => ADP + N1-(5-Phospho-D-ribosyl)glycinamide + H+ + phosphate | cytosol | 6.3.4.13 | 1240772.3.2808.peg | -
GARFTi: phosphoribosylglycinamide formyltransferase, irreversible | 10-Formyltetrahydrofolate + N1-(5-Phospho-D-ribosyl)glycinamide => N2-Formyl-N1-(5-phospho-D-ribosyl)glycinamide + H+ + 5,6,7,8-Tetrahydrofolate | cytosol | 2.1.2.2 | 1240772.3.405_3.peg or 1240772.3.4778_4.peg | -
PRFGS: Phosphoribosylformylglycinamidine Synthase | ATP + N2-Formyl-N1-(5-phospho-D-ribosyl)glycinamide + L-glutamine + H2O => ADP + 2-(Formamido)-N1-(5-phospho-D-ribosyl)acetamidine + L-glutamate + H+ + phosphate | cytosol | 6.3.5.3 | 1240772.3.465_5_6.peg or 1240772.3.465_5_6.peg | -
PRAIS: phosphoribosylaminoimidazole synthase | ATP + 2-(Formamido)-N1-(5-phospho-D-ribosyl)acetamidine => ADP + 5-amino-1-(5-phospho-D-ribosyl)imidazole + 2 H+ + phosphate | cytosol | 6.3.3.1 | 1240772.3.404_8.peg | -
AIRC4: Phosphoribosylaminoimidazole carboxylase | 5-amino-1-(5-phospho-D-ribosyl)imidazole + ATP + Bicarbonate => 5-amino-1-(5-phospho-D-ribosyl)imidazole-4-carboxylate + ADP + H+ + phosphate | cytosol | 4.1.1.21 | 1240772.3.3894_9.peg | -
PRASCSi: phosphoribosylaminoimidazolesuccinocarboxamide synthase | 5-amino-1-(5-phospho-D-ribosyl)imidazole-4-carboxylate + L-aspartate + ATP => (S)-2-[5-Amino-1-(5-phospho-D-ribosyl)imidazole-4-carboxamido]succinate + ADP + H+ + phosphate | cytosol | 6.3.2.6 | 1240772.3.378_10.peg | -
GART: GAR transformylase-T | ATP + Formate + N1-(5-Phospho-D-ribosyl)glycinamide => ADP + N2-Formyl-N1-(5-phospho-D-ribosyl)glycinamide + H+ + phosphate | cytosol | 2.1.2.- | BAE61_RS23860 | -
INSK: Insosine Kinase | ATP + Inosine => ADP + H+ + IMP | cytosol | 2.7.1.73 | BAE61_RS19135 | -